Path2Models BMID000000141548: DDT degradation
Organism: Mycobacterium smegmatis (strain ATCC 700084 / mc(2)155)
1 reaction and 3 genes.
The model assigns no subsystems; reactions are grouped by the KEGG pathway of their KEGG reaction, so a group may be only a fragment of its pathway. Arrows are two-way because the pipeline did not curate directions.

1. R05398 (MNXR59840_i), EC 1.3.-.-
   2 H(+) + 1-chloro-2,2-bis(4'-chlorophenyl)ethylene + 2 e(-) <-> 1-chloro-2,2-bis(4-chlorophenyl)ethane  (intracellular)
   Genes: MSMEG_0147 or MSMEG_2812 or MSMEG_3666

Genes: MSMEG_0147, MSMEG_2812, MSMEG_3666